Pyrimidine catabolism in an organism or community that the file does not name
Subsystem of SRR9220682.asm1 (Gibbons-Lab/2021_microbiome_course_data), a genome-scale metabolic model of an organism or community that the file does not name. It holds 6 reactions and 5 genes.
The model file names no subsystems; reactions are grouped by the subsystem or pathway that their identifiers have in BiGG, VMH, KEGG or MetaCyc, so a group may be only a fragment of its pathway.

1. Dihydropyrimidinase (5,6-dihydrouracil) (DHPM1), EC 3.5.2.2
   5,6-dihydrouracil + H2O → N-Carbamoyl-beta-alanine + H+  (cytosol)
   Genes: k141_112_183

2. B-ureidopropionase (UPPN), EC 3.5.1.6
   N-Carbamoyl-beta-alanine + H2O + 2 H+ → Beta-Alanine + CO2 + Ammonium  (cytosol)
   Genes: k141_31_36

3. Dihydropyrimidinase (dihydrothymine) (DHPM2), EC 3.5.2.2
   5,6-Dihydrothymine + H2O → 3-Ureidoisobutyrate + H+  (cytosol)
   Genes: k141_112_183 or k141_41_2

4. Beta-ureidopropionase (D-3-amino-isobutanoate forming) (BUP2)
   3-Ureidoisobutyrate + H2O + 2 H+ → D-3-Amino-isobutanoate + CO2 + Ammonium  (cytosol)
   Genes: k141_31_36

5. Dihydrouracil dehydrogenase (NADP) (DURAD), EC 1.3.1.2
   5,6-dihydrouracil + Nicotinamide adenine dinucleotide phosphate ⇌ H+ + Nicotinamide adenine dinucleotide phosphate - reduced + Uracil  (cytosol)
   Genes: k141_112_186 or (k141_112_186 and k141_42_61)

6. Dihydrothymin dehydrogenase (NADP) (DURAD2), EC 1.3.1.2
   5,6-Dihydrothymine + Nicotinamide adenine dinucleotide phosphate ⇌ H+ + Nicotinamide adenine dinucleotide phosphate - reduced + Thymine  (cytosol)
   Genes: k141_112_186 or (k141_112_186 and k141_42_61)

Genes: k141_31_36, k141_112_183, k141_41_2, k141_112_186, k141_42_61